Pathway: Integrated stress response (ISR) signaling pathway - Clostridium sp. MD294
KEGG pathway clod04156
Organism: Clostridium sp. MD294 (Prokaryotes > Bacteria > Clostridia > Clostridium)
The steps and any description are KEGG's general ones. This genome's genes are matched to them by orthology.
Only part of this genome's gene assignments is listed here.
Class: Cellular Processes > Cell growth and death

## Genes
* dnaK (C820_000443): molecular chaperone DnaK [K04043]
* groL (C820_002052): (GenBank) 60 kDa chaperonin [K04077; EC 5.6.1.7]
* htpG (C820_000260): molecular chaperone HtpG [K04079]
